Beta oxidation of phytanic acid (peroxisomal) in Homo sapiens
Subsystem of Generic genome-scale metabolic model of Homo sapiens (QuantitativeBiology/ai-hackathon-humangem), a genome-scale metabolic model of Homo sapiens. It holds 20 reactions and 14 genes.

reaction | equation | compartment | EC | gene rule | PMID
MAR03480: Phytanate:CoA ligase (AMP-forming) | ATP + CoA + (3R)-phytanic acid → AMP + (3R)-phytanoyl-CoA + PPi | cytosol | 6.2.1.24, 6.2.1.3 | SLC27A2 | 11356164, 11356164
MAR03482: Phytanate:CoA ligase (AMP-forming) | ATP + CoA + (3R)-phytanic acid → AMP + (3R)-phytanoyl-CoA + PPi | peroxisome | 6.2.1.24 | SLC27A2 | 11356164, 11356164, 10198260, 11591435
MAR03484: phytanoyl-CoA, 2-oxoglutarate:oxygen oxidoreductase (2-hydroxylating) | AKG + O2 + (3R)-phytanoyl-CoA → (3R)-2-hydroxyphytanoyl-CoA + CO2 + succinate | peroxisome | 1.14.11.18 | PHYH | 8954107, 8954107, 16186124, 11555634
MAR03486: 2-hydroxyacyl-CoA lyase ((3R)-2-hydroxyphytanoyl-CoA) | (3R)-2-hydroxyphytanoyl-CoA → formyl-CoA + (2R)-pristanal | peroxisome | 4.1.-.- | HACL1 | 10468558, 10468558, 9166898
MAR03488: phytanoyl-CoA 2-hydroxylase ((2R)-pristanal) | H2O + NAD+ + (2R)-pristanal → (2R)-pristanic acid + 2 H+ + NADH | peroxisome | 1.14.11.18 | PHYH | 9662422, 9662422, 11356164, 11356164
MAR03493: solute carrier ((2R)-pristanic acid) | (2R)-pristanic acid + ATP + CoA → (2R)-pristanoyl-CoA + AMP + PPi | peroxisome | 6.2.1.- | SLC27A2 | 11356164, 11356164, 10198260
MAR03491: alpha-methylacyl-CoA racemase ((2R)-pristanoyl-CoA) | (2R)-pristanoyl-CoA ⇌ (2S)-pristanoyl-CoA | peroxisome | 5.1.99.4 | AMACR | 11060344, 11060359, 7649182
MAR03498: acyl-CoA oxidase ((2S)-pristanoyl-CoA) | (2S)-pristanoyl-CoA + FAD → FADH2 + trans-2,3-dehydropristanoyl-CoA | peroxisome | 1.3.3.6 | ACOX3 or ACOX1 | 11356164, 9271077, 11356164, 8387517, 8943006, 15599942
MAR03501: enoyl-CoA hydratase (trans-2,3-dehydropristanoyl-CoA) | H2O + trans-2,3-dehydropristanoyl-CoA → 3-hydroxypristanoyl-CoA | peroxisome | 4.2.1.17 | HADHA and EHHADH and ECI1 and ECI2 | 11060359, 16385454, 8902629, 9089413
MAR03503: 3-hydroxyacyl-CoA dehydrogenase (3-hydroxypristanoyl-CoA) | 3-hydroxypristanoyl-CoA + NAD+ → 3-ketopristanoyl-CoA + H+ + NADH | peroxisome | 1.1.1.35, 1.1.1.211 | ACAA1 and EHHADH and HSD17B4 | 11060359, 16385454, 8902629, 9089413
MAR03505: propanoyl-CoA C-acyltransferase (3-ketopristanoyl-CoA) | 3-ketopristanoyl-CoA + CoA → 4,8,12-trimethyltridecanoyl-CoA + propanoyl-CoA | peroxisome | 2.3.1.176 | ACAA1 and MYO5B | 10706581, 16685654
MAR03506: acyl-CoA oxidase (4,8,12-trimethyltridecanoyl-CoA) | 4,8,12-trimethyltridecanoyl-CoA + FAD → (4R,8R,12R)-trimethyl-(2E)-tridecenoyl-CoA + FADH2 | peroxisome | 1.3.3.6 | ACOX3 or ACOX2 | 11356164, 9271077, 11356164, 9271077, 9469587
MAR03508: enoyl-CoA hydratase ((4R,8R,12R)-trimethyl-(2E)-tridecenoyl-CoA) | (4R,8R,12R)-trimethyl-(2E)-tridecenoyl-CoA + H2O → 3(R)-hydroxy-(4R,8R,12R)-trimethyl-tridecanoyl-CoA | peroxisome | 4.2.1.17 | HADHA and EHHADH and ECI1 and ECI2 | 11060359, 11060359
MAR03509: 3-hydroxyacyl-CoA dehydrogenase | 3(R)-hydroxy-(4R,8R,12R)-trimethyl-tridecanoyl-CoA + NAD+ → 3-oxo-(4R,8R,12R)-trimethyl-tridecanoyl-CoA + H+ + NADH | peroxisome | 1.1.1.35, 1.1.1.211 | ACAA1 and EHHADH and HSD17B4 | 11060359, 11060359
MAR03510: acetyl-CoA C-acyltransferase (3-oxo-(4R,8R,12R)-trimethyl-tridecanoyl-CoA) | 3-oxo-(4R,8R,12R)-trimethyl-tridecanoyl-CoA + CoA → (2R,6R,10R)-trimethyl-hendecanoyl-CoA + acetyl-CoA | peroxisome | 2.3.1.16 | ACAA1 and MYO5B | 11060359, 11060359
MAR03511: alpha-methylacyl-CoA racemase ((2R,6R,10R)-trimethyl-hendecanoyl-CoA) | (2R,6R,10R)-trimethyl-hendecanoyl-CoA → (2S,6R,10R)-trimethyl-hendecanoyl-CoA | peroxisome | 5.1.99.4 | AMACR | 11060359, 11060359
MAR03512: acyl-CoA oxidase ((2S,6R,10R)-trimethyl-hendecanoyl-CoA) | (2S,6R,10R)-trimethyl-hendecanoyl-CoA + FAD → (2S,6R,10R)-trimethyl-(2E)-hendecenoyl-CoA + FADH2 | peroxisome | 1.3.3.6 | ACOX3 or ACOX1 | 11356164, 9271077, 11356164, 9271077
MAR03513: enoyl-CoA hydratase ((2S,6R,10R)-trimethyl-(2E)-hendecenoyl-CoA) | (2S,6R,10R)-trimethyl-(2E)-hendecenoyl-CoA + H2O → 3(R)-hydroxy-(2S,6R,10)-trimethyl-hendecanoyl-CoA | peroxisome | 4.2.1.17 | HADHA and EHHADH and ECI1 and ECI2 | 11060359, 11060359
MAR03514: 3-hydroxyacyl-CoA dehydrogenase | 3(R)-hydroxy-(2S,6R,10)-trimethyl-hendecanoyl-CoA + NAD+ → 3-oxo-(2S,6R,10R)-trimethyl-hendecanoyl-CoA + H+ + NADH | peroxisome | 1.1.1.35, 1.1.1.211 | ACAA1 and EHHADH and HSD17B4 | 11060359, 11060359
MAR03515: propanoyl-CoA C-acyltransferase (3-oxo-(2S,6R,10R)-trimethyl-hendecanoyl-CoA) | 3-oxo-(2S,6R,10R)-trimethyl-hendecanoyl-CoA + CoA → 4(R),8-dimethyl-nonanoyl-CoA + propanoyl-CoA | peroxisome | 2.3.1.176 | ACAA1 and MYO5B | 11060359, 11060359